1658109.0 (lanl/friendlyNets): One carbon pool by folate
Organism: Candidatus Stoquefichus sp. SB1
9 reactions and 7 genes.
The model file names no subsystems; reactions are grouped by the subsystem or pathway that their identifiers have in BiGG, VMH, KEGG or MetaCyc, so a group may be only a fragment of its pathway.

reaction | equation | compartment | EC | gene rule | PMID
rxn00910_c0: 5-methyltetrahydrofolate:NADP+ oxidoreductase | NADP + 5-Methyltetrahydrofolate <-> NADPH + 5-10-Methylenetetrahydrofolate + H+ | cytosol | 1.5.1.20 | WP_050638412.1 | -
rxn00907_c0: 5,10-methylenetetrahydrofolate:NADP+ oxidoreductase | NADP + 5-10-Methylenetetrahydrofolate <-> 5-10-Methenyltetrahydrofolate + NADPH | cytosol | 1.5.1.5 | WP_050637613.1 | -
rxn01211_c0: 5,10-Methenyltetrahydrofolate 5-hydrolase(decyclizing) | H2O + 5-10-Methenyltetrahydrofolate <-> H+ + 10-Formyltetrahydrofolate | cytosol | 3.5.4.9 | WP_050637613.1 | -
rxn03005_c0: rxn03005 | N-Formyl-GAR + 2 H+ + Tetrahydrofolate <-> GAR + H2O + 5-10-Methenyltetrahydrofolate | cytosol | 2.1.2.2 | WP_050636029.1 | -
rxn01652_c0: S-Aminomethyldihydrolipoylprotein:(6S)-tetrahydrofolate aminomethyltransferase (ammonia-forming) | H2O + 5-10-Methenyltetrahydrofolate <-> H+ + 5-Formyltetrahydrofolate | cytosol | 2.1.2.10 | WP_050636919.1 | -
rxn01653_c0: 5-Formyltetrahydrofolate cyclo-ligase (ADP-forming) | 5-Formyltetrahydrofolate + ATP -> ADP + Phosphate + 5-10-Methenyltetrahydrofolate | cytosol | 6.3.3.2 | WP_255351741.1 | -
rxn00690_c0: Formate:tetrahydrofolate ligase (ADP-forming) | ATP + Formate + Tetrahydrofolate -> ADP + Phosphate + 10-Formyltetrahydrofolate | cytosol | 6.3.4.3 | WP_050636025.1 | -
rxn00686_c0: 5,6,7,8-Tetrahydrofolate:NADP+ oxidoreductase | NADP + Tetrahydrofolate <-> NADPH + H+ + Dihydrofolate | cytosol | 1.5.1.3 | WP_050636278.1 | -
rxn01602_c0: Dihydrofolate:NADP+ oxidoreductase | Dihydrofolate + NADP <-> Folate + NADPH + H+ | cytosol | 1.5.1.3 | WP_050636278.1 | -